Pathway: Thiamine metabolism - Micavibrio aeruginosavorus EPB
KEGG pathway man00730
Organism: Micavibrio aeruginosavorus EPB (Prokaryotes > Bacteria > Bdellovibrionota > Micavibrio)
Genes are placed on KEGG's reference pathway by orthology. The organism may not use every step.
Only part of this genome's gene assignments is listed here.
Class: Metabolism > Metabolism of cofactors and vitamins

Reactions:
* Thiamin diphosphate => Thiamin triphosphate. Thiamin diphosphate + ADP <=> Thiamin triphosphate + AMP (R11319, EC 2.7.4.3). Catalysed by adenylate kinase: A11S_2036.
* D-Glyceraldehyde 3-phosphate + Pyruvate => 1-Deoxy-D-xylulose 5-phosphate. Pyruvate + D-Glyceraldehyde 3-phosphate <=> 1-Deoxy-D-xylulose 5-phosphate + CO2 (R05636, EC 2.2.1.7). Catalysed by 1-deoxy-D-xylulose-5-phosphate synthase: A11S_716.
